One subsystem of blankName (saracardoso/Metabolic_Models), a genome-scale metabolic model of Homo sapiens: 4034 reactions and 586 genes (part 7 of 21).

1029. MAR05112
   methionine [cytosol] -> methionine [mitochondria]
   Evidence: PMID 911815, 12930836, 16288981 Closed in the default model.

1030. Methionine Transport by B0At3
   chloride [extracellular] + methionine [extracellular] + Na+ [extracellular] -> chloride [cytosol] + methionine [cytosol] + Na+ [cytosol]
   Genes: CLTRN and SLC6A18 Closed in the default model.

1031. MAR05509
   serine [cytosol] + threonine [extracellular] <-> serine [extracellular] + threonine [cytosol]
   Genes: SLC7A5
   Evidence: PMID 14770309, 14770310

1032. MAR05079
   serine [extracellular] -> serine [cytosol]
   Genes: (SLC7A8 and SLC3A2) or SLC7A2 or SLC7A5 or SLC36A1 or SLC7A10 or SLC7A1 or SLC43A1 or SLC7A7 or SLC7A3 or SLC43A2
   Evidence: PMID 12930836, 16288981, 911815, 10049700, 10574970, 11389679, 11557028, 11564694, 12824232, 14574404 Closed in the default model.

1033. MAR05501
   serine [cytosol] + tryptophan [extracellular] <-> serine [extracellular] + tryptophan [cytosol]
   Genes: SLC7A5
   Evidence: PMID 14770309, 14770310

1034. MAR05503
   serine [cytosol] + tyrosine [extracellular] <-> serine [extracellular] + tyrosine [cytosol]
   Genes: SLC7A5
   Evidence: PMID 14770309, 14770310

1035. MAR05506
   proline [cytosol] + serine [extracellular] <-> proline [extracellular] + serine [cytosol]
   Genes: SLC7A5
   Evidence: PMID 14770309, 14770310

1036. MAR05322
   Na+ [extracellular] + proline [extracellular] -> Na+ [cytosol] + proline [cytosol]
   Genes: SLC6A7 or SLC6A15 or SLC38A1 or SLC38A2 or SLC38A4 or SLC6A20
   Evidence: PMID 12845534, 10823827, 11452978, 15632147 Closed in the default model.

1037. MAR05087
   proline [cytosol] -> proline [extracellular]
   Genes: SLC7A2 or SLC7A8 or SLC7A5 or SLC36A1 or SLC7A1 or SLC43A1 or SLC7A7 or SLC7A3 or SLC43A2
   Evidence: PMID 12930836, 16288981, 911815, 10049700, 10574970, 11389679, 11557028, 11564694, 12824232, 14574404 Closed in the default model.

1038. MAR05544
   proline [cytosol] + tyrosine [extracellular] <-> proline [extracellular] + tyrosine [cytosol]
   Genes: SLC7A5
   Evidence: PMID 14770309, 14770310

1039. MAR05564
   proline [cytosol] + valine [extracellular] <-> proline [extracellular] + valine [cytosol]
   Genes: SLC7A5
   Evidence: PMID 14770309, 14770310

1040. MAR05565
   proline [cytosol] + threonine [extracellular] <-> proline [extracellular] + threonine [cytosol]
   Genes: SLC7A5
   Evidence: PMID 14770309, 14770310

1041. MAR05740
   Na+ [extracellular] + proline [extracellular] + serine [cytosol] -> Na+ [cytosol] + proline [cytosol] + serine [extracellular]
   Genes: SLC7A6
   Evidence: PMID 14770309, 14770310

1042. MAR05527
   proline [cytosol] + tryptophan [extracellular] -> proline [extracellular] + tryptophan [cytosol]
   Genes: SLC7A5 or ABCA1
   Evidence: PMID 14770309, 14770310 Closed in the default model.

1043. MAR05742
   Na+ [extracellular] + proline [extracellular] + tryptophan [cytosol] -> Na+ [cytosol] + proline [cytosol] + tryptophan [extracellular]
   Genes: SLC7A6
   Evidence: PMID 14770309, 14770310

1044. MAR05641
   Na+ [extracellular] + proline [cytosol] + serine [extracellular] -> Na+ [cytosol] + proline [extracellular] + serine [cytosol]
   Genes: SLC7A6 or SLC7A5
   Evidence: PMID 14770309, 14770310

1045. MAR05743
   Na+ [extracellular] + phenylalanine [cytosol] + proline [extracellular] -> Na+ [cytosol] + phenylalanine [extracellular] + proline [cytosol]
   Genes: SLC7A6
   Evidence: PMID 14770309, 14770310

1046. Transport of L-Phenylalanine by Atb0 Transporter
   chloride [extracellular] + 2 Na+ [extracellular] + phenylalanine [extracellular] -> chloride [cytosol] + 2 Na+ [cytosol] + phenylalanine [cytosol]
   Genes: SLC6A14
   Evidence: PMID 18195088 Closed in the default model.

1047. MAR05698
   Na+ [extracellular] + phenylalanine [cytosol] + tyrosine [extracellular] -> Na+ [cytosol] + phenylalanine [extracellular] + tyrosine [cytosol]
   Genes: SLC7A6
   Evidence: PMID 14770309, 14770310

1048. Transport of Phenylalanine by Y+Lat1 Or Y+Lat2 with Symport of H
   arginine [cytosol] + H+ [extracellular] + phenylalanine [extracellular] -> arginine [extracellular] + H+ [cytosol] + phenylalanine [cytosol]
   Genes: (SLC7A6 and SLC3A2) or (SLC7A7 and SLC3A2)
   Evidence: PMID 11546643, 18195088

1049. MAR05773
   Na+ [extracellular] + phenylalanine [cytosol] + valine [extracellular] -> Na+ [cytosol] + phenylalanine [extracellular] + valine [cytosol]
   Genes: SLC7A6
   Evidence: PMID 14770309, 14770310

1050. Phenylalanine Transport by B0At3
   chloride [extracellular] + Na+ [extracellular] + phenylalanine [extracellular] -> chloride [cytosol] + Na+ [cytosol] + phenylalanine [cytosol]
   Genes: CLTRN and SLC6A18 Closed in the default model.

1051. MAR05788
   Na+ [extracellular] + phenylalanine [cytosol] + threonine [extracellular] -> Na+ [cytosol] + phenylalanine [extracellular] + threonine [cytosol]
   Genes: SLC7A6
   Evidence: PMID 14770309, 14770310

1052. Transport of Methyl-Histidine by System L Transport (Lat2), EC 3.1.1.4
   phenylalanine [cytosol] + 3-Methylhistidine [extracellular] <-> phenylalanine [extracellular] + 3-Methylhistidine [cytosol]
   Evidence: PMID 2506342

1053. Transport of Methyl-Histidine by System N Transport, EC 3.1.1.4
   Na+ [cytosol] + 3-Methylhistidine [cytosol] -> Na+ [extracellular] + 3-Methylhistidine [extracellular]
   Evidence: PMID 2506342 Closed in the default model.

1054. Transport of Methyl-Histidine by System L Transport (Lat1), EC 3.1.1.4
   leucine [cytosol] + 3-Methylhistidine [extracellular] -> leucine [extracellular] + 3-Methylhistidine [cytosol]
   Evidence: PMID 2506342 Closed in the default model.

1055. MAR05530
   threonine [cytosol] + tryptophan [extracellular] -> threonine [extracellular] + tryptophan [cytosol]
   Genes: SLC7A5 or ABCA1
   Evidence: PMID 14770309, 14770310 Closed in the default model.

1056. MAR05091
   threonine [extracellular] -> threonine [cytosol]
   Genes: (SLC7A8 and SLC3A2) or SLC7A2 or SLC7A5 or SLC36A1 or SLC7A10 or SLC7A1 or SLC43A1 or SLC7A7 or SLC7A3 or SLC43A2
   Evidence: PMID 12930836, 16288981, 911815, 10049700, 10574970, 11389679, 11557028, 11564694, 12824232, 14574404 Closed in the default model.

1057. MAR05547
   threonine [cytosol] + tyrosine [extracellular] -> threonine [extracellular] + tyrosine [cytosol]
   Genes: SLC7A5 or SLC4A5
   Evidence: PMID 14770309, 14770310 Closed in the default model.

1058. MAR05326
   Na+ [extracellular] + threonine [extracellular] -> Na+ [cytosol] + threonine [cytosol]
   Genes: SLC6A15 or SLC38A1 or SLC38A2 or SLC38A4 or SLC6A14
   Evidence: PMID 12845534, 10823827, 11452978, 15632147 Closed in the default model.

1059. MAR05572
   threonine [cytosol] + valine [extracellular] <-> threonine [extracellular] + valine [cytosol]
   Genes: SLC7A5
   Evidence: PMID 14770309, 14770310

1060. MAR05785
   Na+ [extracellular] + serine [cytosol] + threonine [extracellular] -> Na+ [cytosol] + serine [extracellular] + threonine [cytosol]
   Genes: SLC7A6 or SLC1A5 or SLC1A4
   Evidence: PMID 14770309, 14770310

1061. MAR05508
   serine [cytosol] + valine [extracellular] <-> serine [extracellular] + valine [cytosol]
   Genes: SLC7A5
   Evidence: PMID 14770309, 14770310

1062. MAR05636
   Na+ [extracellular] + serine [extracellular] + tryptophan [cytosol] -> Na+ [cytosol] + serine [cytosol] + tryptophan [extracellular]
   Genes: SLC7A6 or SLC7A5
   Evidence: PMID 14770309, 14770310

1063. MAR05665
   Na+ [extracellular] + serine [cytosol] + tryptophan [extracellular] -> Na+ [cytosol] + serine [extracellular] + tryptophan [cytosol]
   Genes: SLC7A6 or SLC7A5
   Evidence: PMID 14770309, 14770310

1064. MAR05638
   Na+ [extracellular] + serine [extracellular] + tyrosine [cytosol] -> Na+ [cytosol] + serine [cytosol] + tyrosine [extracellular]
   Genes: SLC7A6 or SLC7A5
   Evidence: PMID 14770309, 14770310

1065. MAR05695
   Na+ [extracellular] + serine [cytosol] + tyrosine [extracellular] -> Na+ [cytosol] + serine [extracellular] + tyrosine [cytosol]
   Genes: SLC7A6
   Evidence: PMID 14770309, 14770310

1066. MAR05643
   Na+ [extracellular] + serine [extracellular] + valine [cytosol] -> Na+ [cytosol] + serine [cytosol] + valine [extracellular]
   Genes: SLC7A6 or SLC7A5
   Evidence: PMID 14770309, 14770310

1067. MAR05770
   Na+ [extracellular] + serine [cytosol] + valine [extracellular] -> Na+ [cytosol] + serine [extracellular] + valine [cytosol]
   Genes: SLC7A6
   Evidence: PMID 14770309, 14770310

1068. MAR05644
   Na+ [extracellular] + serine [extracellular] + threonine [cytosol] -> Na+ [cytosol] + serine [cytosol] + threonine [extracellular]
   Genes: SLC7A6 or SLC1A5 or SLC1A4
   Evidence: PMID 14770309, 14770310

1069. MAR08687
   cystine [extracellular] + serine [cytosol] -> cystine [cytosol] + serine [extracellular]
   Genes: SLC7A9 and SLC7A6 and SLC3A1

1070. MAR06374
   H+ [extracellular] + serine [extracellular] -> H+ [cytosol] + serine [cytosol]
   Genes: SLC36A1 or SLC36A4 or SLC36A3 or SLC36A2
   Evidence: PMID 12748860 Closed in the default model.

1071. MAR05114
   serine [cytosol] -> serine [mitochondria]
   Genes: SFXN1 or SFXN3
   Evidence: PMID 30442778

1072. MAR04468
   serine [cytosol] -> serine [peroxisome] Closed in the default model.

1073. MAR06375
   Na+ [extracellular] + serine [extracellular] -> Na+ [cytosol] + serine [cytosol]
   Genes: SLC6A15 or SLC38A1 or SLC38A2 or SLC38A4 or SLC6A19 or SLC6A14
   Evidence: PMID 12845534, 10823827, 11452978, 15632147 Closed in the default model.

1074. MAR06381
   H+ [cytosol] + Na+ [extracellular] + serine [extracellular] -> H+ [extracellular] + Na+ [cytosol] + serine [cytosol]
   Genes: SLC38A5 or SLC38A1 or SLC38A2 or SLC38A4 or SLC6A14
   Evidence: PMID 12845534 Closed in the default model.

1075. MAR08735
   H+ [cytosol] + 2 Na+ [extracellular] + serine [extracellular] -> H+ [extracellular] + 2 Na+ [cytosol] + serine [cytosol]
   Genes: SLC38A5 Closed in the default model.

1076. MAR09600
   chloride [extracellular] + 2 Na+ [extracellular] + serine [extracellular] -> chloride [cytosol] + 2 Na+ [cytosol] + serine [cytosol]
   Genes: SLC6A9 or SLC6A14 Closed in the default model.

1077. Serine Transport by B0At3
   chloride [extracellular] + Na+ [extracellular] + serine [extracellular] -> chloride [cytosol] + Na+ [cytosol] + serine [cytosol]
   Genes: CLTRN and SLC6A18 Closed in the default model.

1078. MAR05787
   Na+ [extracellular] + threonine [extracellular] + tryptophan [cytosol] -> Na+ [cytosol] + threonine [cytosol] + tryptophan [extracellular]
   Genes: SLC7A6
   Evidence: PMID 14770309, 14770310

1079. MAR05674
   Na+ [extracellular] + threonine [cytosol] + tryptophan [extracellular] -> Na+ [cytosol] + threonine [extracellular] + tryptophan [cytosol]
   Genes: SLC7A6 or SLC7A5
   Evidence: PMID 14770309, 14770310

1080. MAR05789
   Na+ [extracellular] + threonine [extracellular] + tyrosine [cytosol] -> Na+ [cytosol] + threonine [cytosol] + tyrosine [extracellular]
   Genes: SLC7A6
   Evidence: PMID 14770309, 14770310

1081. MAR05704
   Na+ [extracellular] + threonine [cytosol] + tyrosine [extracellular] -> Na+ [cytosol] + threonine [extracellular] + tyrosine [cytosol]
   Genes: SLC7A6
   Evidence: PMID 14770309, 14770310

1082. MAR05792
   Na+ [extracellular] + proline [cytosol] + threonine [extracellular] -> Na+ [cytosol] + proline [extracellular] + threonine [cytosol]
   Genes: SLC7A6
   Evidence: PMID 14770309, 14770310

1083. MAR05744
   Na+ [extracellular] + proline [extracellular] + tyrosine [cytosol] -> Na+ [cytosol] + proline [cytosol] + tyrosine [extracellular]
   Genes: SLC7A6
   Evidence: PMID 14770309, 14770310

1084. MAR05671
   Na+ [extracellular] + proline [cytosol] + tryptophan [extracellular] -> Na+ [cytosol] + proline [extracellular] + tryptophan [cytosol]
   Genes: SLC7A6 or SLC7A5
   Evidence: PMID 14770309, 14770310

1085. MAR05748
   Na+ [extracellular] + proline [extracellular] + valine [cytosol] -> Na+ [cytosol] + proline [cytosol] + valine [extracellular]
   Genes: SLC7A6
   Evidence: PMID 14770309, 14770310

1086. MAR05701
   Na+ [extracellular] + proline [cytosol] + tyrosine [extracellular] -> Na+ [cytosol] + proline [extracellular] + tyrosine [cytosol]
   Genes: SLC7A6
   Evidence: PMID 14770309, 14770310

1087. MAR05749
   Na+ [extracellular] + proline [extracellular] + threonine [cytosol] -> Na+ [cytosol] + proline [cytosol] + threonine [extracellular]
   Genes: SLC7A6
   Evidence: PMID 14770309, 14770310

1088. MAR05777
   Na+ [extracellular] + proline [cytosol] + valine [extracellular] -> Na+ [cytosol] + proline [extracellular] + valine [cytosol]
   Genes: SLC7A6
   Evidence: PMID 14770309, 14770310

1089. MAR05879
   Na+ [extracellular] + ornithine [cytosol] + proline [extracellular] -> Na+ [cytosol] + ornithine [extracellular] + proline [cytosol]
   Genes: SLC7A6
   Evidence: PMID 14770309, 14770310

1090. MAR05944
   ornithine [extracellular] + tryptophan [cytosol] -> ornithine [cytosol] + tryptophan [extracellular]
   Genes: SLC7A9 and SLC7A6 and SLC3A1
   Evidence: PMID 14770309, 14770310

1091. MAR05864
   Na+ [extracellular] + ornithine [cytosol] + tyrosine [extracellular] -> Na+ [cytosol] + ornithine [extracellular] + tyrosine [cytosol]
   Genes: SLC7A6
   Evidence: PMID 14770309, 14770310

1092. MAR05945
   ornithine [extracellular] + phenylalanine [cytosol] -> ornithine [cytosol] + phenylalanine [extracellular]
   Genes: SLC7A9 and SLC7A6 and SLC3A1
   Evidence: PMID 14770309, 14770310

1093. MAR05889
   Na+ [extracellular] + ornithine [cytosol] + valine [extracellular] -> Na+ [cytosol] + ornithine [extracellular] + valine [cytosol]
   Genes: SLC7A6
   Evidence: PMID 14770309, 14770310

1094. MAR05946
   ornithine [extracellular] + tyrosine [cytosol] -> ornithine [cytosol] + tyrosine [extracellular]
   Genes: SLC7A9 and SLC7A6 and SLC3A1
   Evidence: PMID 14770309, 14770310

1095. MAR05894
   Na+ [extracellular] + ornithine [cytosol] + threonine [extracellular] -> Na+ [cytosol] + ornithine [extracellular] + threonine [cytosol]
   Genes: SLC7A6
   Evidence: PMID 14770309, 14770310

1096. MAR05949
   ornithine [extracellular] + proline [cytosol] -> ornithine [cytosol] + proline [extracellular]
   Genes: SLC7A9 and SLC7A6 and SLC3A1
   Evidence: PMID 14770309, 14770310

1097. MAR06301
   lysine [mitochondria] + ornithine [cytosol] + H+ [inner mitochondria] -> H+ [mitochondria] + lysine [cytosol] + ornithine [mitochondria]
   Genes: SLC25A15 or SLC25A2
   Evidence: PMID 14598172 Closed in the default model.

1098. MAR05887
   lysine [cytosol] + Na+ [extracellular] + valine [extracellular] -> lysine [extracellular] + Na+ [cytosol] + valine [cytosol]
   Genes: SLC7A6
   Evidence: PMID 14770309, 14770310

1099. MAR05917
   lysine [extracellular] + proline [cytosol] -> lysine [cytosol] + proline [extracellular]
   Genes: SLC7A9 and SLC7A6 and SLC3A1
   Evidence: PMID 14770309, 14770310

1100. MAR05892
   lysine [cytosol] + Na+ [extracellular] + threonine [extracellular] -> lysine [extracellular] + Na+ [cytosol] + threonine [cytosol]
   Genes: SLC7A6
   Evidence: PMID 14770309, 14770310

1101. MAR05919
   lysine [extracellular] + valine [cytosol] -> lysine [cytosol] + valine [extracellular]
   Genes: SLC7A9 and SLC7A6 and SLC3A1
   Evidence: PMID 14770309, 14770310

1102. MAR06302
   lysine [cytosol] + ornithine [mitochondria] + H+ [inner mitochondria] -> H+ [mitochondria] + lysine [mitochondria] + ornithine [cytosol]
   Genes: SLC25A15 or SLC25A2
   Evidence: PMID 14598172 Closed in the default model.

1103. MAR06321
   H+ [cytosol] + lysine [mitochondria] -> H+ [mitochondria] + lysine [cytosol]
   Genes: SLC25A15 or SLC25A2
   Evidence: PMID 14598172, 8132483 Closed in the default model.

1104. MAR08016
   lysine [cytosol] -> lysine [peroxisome]

1105. MAR08918
   lysine [cytosol] -> lysine [nucleus] Closed in the default model.

1106. MAR05314
   Na+ [extracellular] + valine [extracellular] -> Na+ [cytosol] + valine [cytosol]
   Genes: SLC6A15 or SLC6A19 or SLC6A14
   Evidence: PMID 12930836, 17322374 Closed in the default model.

1107. MAR05089
   valine [cytosol] -> valine [extracellular]
   Genes: (SLC7A8 and SLC3A2) or SLC7A2 or SLC7A5 or SLC36A1 or SLC7A1 or SLC43A1 or SLC7A7 or SLC7A3 or SLC43A2
   Evidence: PMID 12930836, 16288981, 911815, 10049700, 10574970, 11389679, 11557028, 11564694, 12824232, 14574404 Closed in the default model.

1108. MAR05529
   tryptophan [cytosol] + valine [extracellular] -> tryptophan [extracellular] + valine [cytosol]
   Genes: SLC7A5 or ABCA1
   Evidence: PMID 14770309, 14770310 Closed in the default model.

1109. MAR05317
   Na+ [extracellular] + tryptophan [extracellular] -> Na+ [cytosol] + tryptophan [cytosol]
   Genes: SLC6A19 or SLC6A14 Closed in the default model.

1110. MAR05080
   tryptophan [cytosol] -> tryptophan [extracellular]
   Genes: (SLC7A8 and SLC3A2) or SLC7A2 or SLC7A5 or SLC16A10 or SLC36A1 or SLC7A1 or SLC43A1 or SLC7A7 or SLC7A3 or SLC43A2
   Evidence: PMID 12930836, 16288981, 911815, 10049700, 10574970, 11389679, 11557028, 11564694, 12824232, 14574404 Closed in the default model.

1111. MAR05524
   tryptophan [cytosol] + tyrosine [extracellular] <-> tryptophan [extracellular] + tyrosine [cytosol]
   Genes: SLC7A5
   Evidence: PMID 14770309, 14770310

1112. MAR05668
   Na+ [extracellular] + tryptophan [extracellular] + tyrosine [cytosol] -> Na+ [cytosol] + tryptophan [cytosol] + tyrosine [extracellular]
   Genes: SLC7A6 or SLC7A5
   Evidence: PMID 14770309, 14770310

1113. MAR05697
   Na+ [extracellular] + tryptophan [cytosol] + tyrosine [extracellular] -> Na+ [cytosol] + tryptophan [extracellular] + tyrosine [cytosol]
   Genes: SLC7A6
   Evidence: PMID 14770309, 14770310

1114. MAR05673
   Na+ [extracellular] + tryptophan [extracellular] + valine [cytosol] -> Na+ [cytosol] + tryptophan [cytosol] + valine [extracellular]
   Genes: SLC7A6 or SLC7A5
   Evidence: PMID 14770309, 14770310

1115. MAR05772
   Na+ [extracellular] + tryptophan [cytosol] + valine [extracellular] -> Na+ [cytosol] + tryptophan [extracellular] + valine [cytosol]
   Genes: SLC7A6
   Evidence: PMID 14770309, 14770310

1116. Transport of L-Tryptophan by Atb0 Transporter
   chloride [extracellular] + 2 Na+ [extracellular] + tryptophan [extracellular] -> chloride [cytosol] + 2 Na+ [cytosol] + tryptophan [cytosol]
   Genes: SLC6A14
   Evidence: PMID 18195088 Closed in the default model.

1117. Transport of 3-Hydroxy-L-Kynurenine
   tryptophan [cytosol] + 3-hydroxy-L-kynurenine [extracellular] <-> 3-hydroxy-L-kynurenine [cytosol] + tryptophan [extracellular]
   Genes: SLC7A5

1118. Tyrptophan Transport by B0At3
   chloride [extracellular] + Na+ [extracellular] + tryptophan [extracellular] -> chloride [cytosol] + Na+ [cytosol] + tryptophan [cytosol]
   Genes: CLTRN and SLC6A18 Closed in the default model.

1119. MAR05546
   tyrosine [cytosol] + valine [extracellular] <-> tyrosine [extracellular] + valine [cytosol]
   Genes: SLC7A5
   Evidence: PMID 14770309, 14770310

1120. MAR05318
   Na+ [extracellular] + tyrosine [extracellular] -> Na+ [cytosol] + tyrosine [cytosol]
   Genes: SLC6A19 or SLC6A14 Closed in the default model.

1121. MAR05074
   tyrosine [cytosol] -> tyrosine [extracellular]
   Genes: (SLC7A8 and SLC3A2) or SLC7A2 or SLC7A5 or SLC16A10 or SLC36A1 or SLC7A1 or SLC43A1 or SLC7A7 or SLC7A3 or SLC43A2
   Evidence: PMID 12930836, 16288981, 911815, 10049700, 10574970, 11389679, 11557028, 11564694, 12824232, 14574404 Closed in the default model.

1122. MAR05703
   Na+ [extracellular] + tyrosine [extracellular] + valine [cytosol] -> Na+ [cytosol] + tyrosine [cytosol] + valine [extracellular]
   Genes: SLC7A6
   Evidence: PMID 14770309, 14770310

1123. MAR05774
   Na+ [extracellular] + tyrosine [cytosol] + valine [extracellular] -> Na+ [cytosol] + tyrosine [extracellular] + valine [cytosol]
   Genes: SLC7A6
   Evidence: PMID 14770309, 14770310

1124. Transport of L-Tyrosine by Atb0 Transporter
   chloride [extracellular] + 2 Na+ [extracellular] + tyrosine [extracellular] -> chloride [cytosol] + 2 Na+ [cytosol] + tyrosine [cytosol]
   Genes: SLC6A14
   Evidence: PMID 18195088 Closed in the default model.

1125. MAR05099
   tyrosine [cytosol] + H+ [inner mitochondria] -> H+ [mitochondria] + tyrosine [mitochondria]
   Evidence: PMID 12930836, 16288981, 911815, 10049700, 10574970, 11389679, 11557028, 11564694, 12824232, 14574404

1126. Vesicular Transport
   tyrosine [cytosol] -> tyrosine [mitochondria]
   Evidence: PMID 10049700, 10574970, 11389679, 11557028, 11564694, 12824232, 12930836, 14574404, 16288981, 911815 Closed in the default model.

1127. Tyrosine Transport by B0At3
   chloride [extracellular] + Na+ [extracellular] + tyrosine [extracellular] -> chloride [cytosol] + Na+ [cytosol] + tyrosine [cytosol]
   Genes: CLTRN and SLC6A18 Closed in the default model.

1128. MAR05794
   Na+ [extracellular] + threonine [extracellular] + valine [cytosol] -> Na+ [cytosol] + threonine [cytosol] + valine [extracellular]
   Genes: SLC7A6
   Evidence: PMID 14770309, 14770310

1129. MAR05779
   Na+ [extracellular] + threonine [cytosol] + valine [extracellular] -> Na+ [cytosol] + threonine [extracellular] + valine [cytosol]
   Genes: SLC7A6
   Evidence: PMID 14770309, 14770310

1130. Transport of L-Threonine by Atb0 Transporter
   chloride [extracellular] + 2 Na+ [extracellular] + threonine [extracellular] -> chloride [cytosol] + 2 Na+ [cytosol] + threonine [cytosol]
   Genes: SLC6A14
   Evidence: PMID 18195088 Closed in the default model.

1131. MAR05920
   lysine [extracellular] + threonine [cytosol] -> lysine [cytosol] + threonine [extracellular]
   Genes: SLC7A9 and SLC7A6 and SLC3A1
   Evidence: PMID 14770309, 14770310

1132. MAR05952
   ornithine [extracellular] + threonine [cytosol] -> ornithine [cytosol] + threonine [extracellular]
   Genes: SLC7A9 and SLC7A6 and SLC3A1
   Evidence: PMID 14770309, 14770310

1133. MAR05117
   threonine [cytosol] -> threonine [mitochondria]
   Evidence: PMID 911815, 12930836, 16288981 Closed in the default model.

1134. MAR05951
   ornithine [extracellular] + valine [cytosol] -> ornithine [cytosol] + valine [extracellular]
   Genes: SLC7A9 and SLC7A6 and SLC3A1
   Evidence: PMID 14770309, 14770310

1135. MAR09598
   chloride [extracellular] + 2 Na+ [extracellular] + valine [extracellular] -> chloride [cytosol] + 2 Na+ [cytosol] + valine [cytosol]
   Genes: SLC6A9 or SLC6A14 Closed in the default model.

1136. MAR05118
   valine [cytosol] + H+ [inner mitochondria] -> H+ [mitochondria] + valine [mitochondria] Closed in the default model.

1137. Valine Reversible Mitochondrial Transport
   valine [cytosol] -> valine [mitochondria]
   Evidence: PMID 11004451 Closed in the default model.

1138. Valine Transport by B0At3
   chloride [extracellular] + Na+ [extracellular] + valine [extracellular] -> chloride [cytosol] + Na+ [cytosol] + valine [cytosol]
   Genes: CLTRN and SLC6A18 Closed in the default model.

1139. MAR08917
   lysine [extracellular] + Na+ [extracellular] -> lysine [cytosol] + Na+ [cytosol]
   Genes: SLC22A5 or SLC6A14 Closed in the default model.

1140. MAR09596
   chloride [extracellular] + lysine [extracellular] + 2 Na+ [extracellular] -> chloride [cytosol] + lysine [cytosol] + 2 Na+ [cytosol]
   Genes: SLC6A9 or SLC6A14 Closed in the default model.

1141. MAR06373
   H+ [extracellular] + proline [extracellular] -> H+ [cytosol] + proline [cytosol]
   Genes: SLC36A1 or SLC36A4 or SLC36A3 or SLC36A2
   Evidence: PMID 12748860 Closed in the default model.

1142. MAR04963
   glutamate [mitochondria] + proline [cytosol] -> glutamate [cytosol] + proline [mitochondria]
   Evidence: PMID 11004451, 8898903 Closed in the default model.

1143. MAR04931
   cystine [extracellular] + glutamate [cytosol] -> cystine [cytosol] + glutamate [extracellular]
   Genes: SLC7A11 and SLC3A2
   Evidence: PMID 14770309, 14770310

1144. MAR04932
   glutamate [extracellular] + H+ [extracellular] + K+ [cytosol] + 3 Na+ [extracellular] -> glutamate [cytosol] + H+ [cytosol] + K+ [extracellular] + 3 Na+ [cytosol]
   Genes: SLC1A3 or SLC1A6 or SLC1A1 or SLC1A2 or SLC1A7
   Evidence: PMID 14530974 Closed in the default model.

1145. MAR05332
   ATP [cytosol] + glutamate [cytosol] + H2O [cytosol] -> ADP [cytosol] + glutamate [extracellular] + H+ [cytosol] + Pi [cytosol]
   Genes: SLC17A6 or SLC17A7 or SLC17A8 Closed in the default model.

1146. MAR05330
   glutamate [extracellular] + Na+ [extracellular] -> glutamate [cytosol] + Na+ [cytosol]
   Genes: SLC1A3 or SLC1A6 or SLC1A1 or SLC1A2 or SLC1A7 or SLC6A19 or SLC25A20
   Evidence: PMID 10823827 Closed in the default model.

1147. MAR03825
   aspartate [mitochondria] + glutamate [cytosol] + H+ [inner mitochondria] -> aspartate [cytosol] + glutamate [mitochondria] + H+ [mitochondria]
   Genes: SLC25A13 or SLC25A12
   Evidence: PMID 14598172, 18406340

1148. MAR09737
   aspartate [cytosol] -> aspartate [extracellular] Closed in the default model.

1149. MAR05328
   aspartate [extracellular] + Na+ [extracellular] -> aspartate [cytosol] + Na+ [cytosol]
   Genes: SLC1A3 or SLC1A6 or SLC1A1 or SLC1A2 or SLC25A20
   Evidence: PMID 10823827 Closed in the default model.

1150. MAR03863
   3-sulfinoalanine [cytosol] + aspartate [mitochondria] <-> 3-sulfinoalanine [mitochondria] + aspartate [cytosol]
   Genes: SLC25A13 or SLC25A12

1151. MAR03864
   3-sulfinoalanine [mitochondria] + glutamate [cytosol] + H+ [inner mitochondria] -> 3-sulfinoalanine [cytosol] + glutamate [mitochondria] + H+ [mitochondria]
   Genes: SLC25A13 or SLC25A12

1152. MAR05447
   aspartate [extracellular] + H+ [extracellular] + K+ [cytosol] + 3 Na+ [extracellular] -> aspartate [cytosol] + H+ [cytosol] + K+ [extracellular] + 3 Na+ [cytosol]
   Genes: SLC1A3 or SLC1A6 or SLC1A1 or SLC1A2 or SLC1A7
   Evidence: PMID 14530974 Closed in the default model.

1153. Aspartate Intake by System Asct-1 Transporter
   aspartate [extracellular] + Na+ [extracellular] + proline [cytosol] -> aspartate [cytosol] + Na+ [cytosol] + proline [extracellular]
   Genes: SLC1A4
   Evidence: PMID 14502423, 11824937

1154. MAR08938
   2 Na+ [extracellular] + proline [extracellular] -> 2 Na+ [cytosol] + proline [cytosol]
   Genes: SLC6A7 Closed in the default model.

1155. MAR05125
   proline [cytosol] + H+ [inner mitochondria] -> H+ [mitochondria] + proline [mitochondria]
   Evidence: PMID 11004451 Closed in the default model.

1156. MAR05126
   proline [mitochondria] + H+ [inner mitochondria] -> H+ [mitochondria] + proline [cytosol]

1157. Transport of L-Proline   via Proton Symport, Reversible, Lysosomal, EC 1.14.11.2
   H+ [lysosome] + proline [lysosome] <-> H+ [cytosol] + proline [cytosol]
   Genes: SLC36A1
   Evidence: PMID 11390972, 11959859

1158. Transport of L-Proline, Mitochondrial, EC 1.5.99.8
   proline [cytosol] -> proline [mitochondria] Closed in the default model.

1159. Glutamate Intake by System Asct-1 Transporter
   glutamate [extracellular] + Na+ [extracellular] + proline [cytosol] -> glutamate [cytosol] + Na+ [cytosol] + proline [extracellular]
   Genes: SLC1A4
   Evidence: PMID 14502423, 11824937

1160. MAR05122
   glutamate [cytosol] + H+ [cytosol] -> glutamate [mitochondria] + H+ [mitochondria]
   Genes: SLC25A22 or SLC25A18
   Evidence: PMID 14598172, 8132483

1161. MAR08888
   glutamate [cytosol] -> glutamate [endoplasmic reticulum] Closed in the default model.

1162. Orotate-Glutamate Antiport, EC 3.1.1.31
   glutamate [cytosol] + orotate [extracellular] <-> glutamate [extracellular] + orotate [cytosol]
   Genes: SLC22A7

1163. Glutamate Transport by B0At3
   chloride [extracellular] + glutamate [extracellular] + Na+ [extracellular] -> chloride [cytosol] + glutamate [cytosol] + Na+ [cytosol]
   Genes: CLTRN and SLC6A18 Closed in the default model.

1164. MAR04875
   orotate [cytosol] -> orotate [extracellular]
   Evidence: PMID 7419607 Closed in the default model.

1165. Orotate Transporter
   H+ [extracellular] + orotate [extracellular] -> H+ [cytosol] + orotate [cytosol]
   Evidence: PMID 21749716 Closed in the default model.

1166. MAR09617
   chloride [extracellular] + Na+ [extracellular] + proline [extracellular] -> chloride [cytosol] + Na+ [cytosol] + proline [cytosol]
   Genes: SLC6A7 Closed in the default model.

1167. Transport of L-Proline by the Apical Imino Amino Acid Transporters
   chloride [extracellular] + 2 Na+ [extracellular] + proline [extracellular] -> chloride [cytosol] + 2 Na+ [cytosol] + proline [cytosol]
   Genes: CLTRN and SLC6A20
   Evidence: PMID 19657969, 15632147, 18195088, 18400692 Closed in the default model.

1168. MAR05105
   H+ [cytosol] + ornithine [mitochondria] -> H+ [mitochondria] + ornithine [cytosol]
   Genes: SLC25A15 or SLC25A2
   Evidence: PMID 14598172, 8132483 Closed in the default model.

1169. Mitochondrial Carrier (Mc) Tcdb:2.A.29.19.1
   citrulline [cytosol] + ornithine [mitochondria] -> citrulline [mitochondria] + ornithine [cytosol]
   Genes: SLC25A2
   Evidence: PMID 14770309, 14770310 Closed in the default model.

1170. Citrulline Mitochondrial Transport via Proton Antiport, EC 3.2.1.14
   citrulline [mitochondria] -> citrulline [cytosol]
   Genes: SLC25A15 or SLC25A2
   Evidence: PMID 14598172 Closed in the default model.

1171. MAR05953
   homoserine [cytosol] + ornithine [extracellular] -> homoserine [extracellular] + ornithine [cytosol]
   Genes: SLC7A9 and SLC7A6 and SLC3A1
   Evidence: PMID 14770309, 14770310

1172. MAR05115
   phenylalanine [cytosol] + H+ [inner mitochondria] -> H+ [mitochondria] + phenylalanine [mitochondria]

1173. MAR05116
   phenylalanine [mitochondria] + H+ [inner mitochondria] -> H+ [mitochondria] + phenylalanine [cytosol] Closed in the default model.

1174. Hydrolysis of Glycylleucine
   H2O + Glycylleucine <-> glycine + leucine  (cytosol)
   Genes: DPEP1 or CNDP2
   Evidence: PMID 4074331, 964683

1175. MAR07737
   ATP [cytosol] + 3 glycine [cytosol] + H2O [cytosol] -> ADP [cytosol] + 3 glycine [extracellular] + H+ [cytosol] + Pi [cytosol]
   Genes: SLC32A1 Closed in the default model.

1176. MAR06371
   glycine [extracellular] + H+ [extracellular] -> glycine [cytosol] + H+ [cytosol]
   Genes: SLC36A1 or SLC36A4 or SLC36A3 or SLC36A2
   Evidence: PMID 12748860 Closed in the default model.

1177. MAR05124
   glycine [cytosol] <-> glycine [mitochondria]
   Genes: SLC25A38
   Evidence: PMID 27476175

1178. MAR03848
   glycine [cytosol] <-> glycine [peroxisome]

1179. Transport of Glycine   via Proton Symport, Reversible, Lysosomal, EC 2.7.1.31
   glycine [lysosome] + H+ [lysosome] <-> glycine [cytosol] + H+ [cytosol]
   Genes: SLC36A1
   Evidence: PMID 11390972, 11959859

1180. Secretion of Glycine  via Secretory Vesicle (ATP Driven)
   ATP [cytosol] + glycine [cytosol] + H2O [cytosol] -> ADP [cytosol] + glycine [extracellular] + H+ [cytosol] + Pi [cytosol]
   Genes: SLC32A1
   Evidence: PMID 12750892, 15383652 Closed in the default model.

1181. MAR08734
   D-serine [cytosol] + glycine [extracellular] -> D-serine [extracellular] + glycine [cytosol]
   Genes: SLC7A10 and SLC3A2 Closed in the default model.

1182. MAR09191
   D-serine [extracellular] -> D-serine [cytosol]
   Genes: SLC7A10 and SLC3A2 Closed in the default model.

1183. MAR08733
   D-serine [cytosol] + glutamine [extracellular] -> D-serine [extracellular] + glutamine [cytosol]
   Genes: SLC7A10 and SLC3A2 Closed in the default model.

1184. Hydrolysis of Glycylsarcosine for Uptake
   H2O + Glycylsarcosine <-> glycine + sarcosine  (cytosol)
   Genes: TPP1
   Evidence: PMID 6746633, 4778946, 7171621, 3293467

1185. MAR04982
   sarcosine [cytosol] <-> sarcosine [extracellular]
   Evidence: PMID 11004451, 4684694, 5096515, 7388024

1186. MAR08731
   sarcosine [cytosol] <-> sarcosine [mitochondria]

1187. MAR03850
   sarcosine [cytosol] -> sarcosine [peroxisome] Closed in the default model.

1188. MAR09606
   glycine [extracellular] + H+ [cytosol] + Na+ [extracellular] -> glycine [cytosol] + H+ [extracellular] + Na+ [cytosol]
   Genes: SLC38A5 Closed in the default model.

1189. MAR09616
   chloride [extracellular] + glycine [extracellular] + Na+ [extracellular] -> chloride [cytosol] + glycine [cytosol] + Na+ [cytosol]
   Genes: SLC6A5 or SLC6A9 Closed in the default model.

1190. MAR05107
   isoleucine [cytosol] + H+ [inner mitochondria] -> H+ [mitochondria] + isoleucine [mitochondria] Closed in the default model.

1191. Transport of Isoleucine, Mitochondrial, EC 1.1.1.42
   isoleucine [cytosol] -> isoleucine [mitochondria]
   Evidence: PMID 11004451 Closed in the default model.

1192. MAR06325
   histidine [cytosol] + H+ [inner mitochondria] -> H+ [mitochondria] + histidine [mitochondria]
   Genes: SLC25A2 Closed in the default model.

1193. MAR06326
   histidine [mitochondria] + H+ [inner mitochondria] -> H+ [mitochondria] + histidine [cytosol]
   Genes: SLC25A2
   Evidence: PMID 14598172, 8132483 Closed in the default model.

1194. MAR09593
   chloride [extracellular] + histidine [extracellular] + 2 Na+ [extracellular] -> chloride [cytosol] + histidine [cytosol] + 2 Na+ [cytosol]
   Genes: SLC6A9 or SLC6A14 Closed in the default model.

1195. MAR06380
   glutamine [extracellular] + H+ [cytosol] + Na+ [extracellular] -> glutamine [cytosol] + H+ [extracellular] + Na+ [cytosol]
   Genes: SLC38A5 or SLC38A1 or SLC38A2 or SLC38A4 or SLC6A14
   Evidence: PMID 12845534 Closed in the default model.

1196. Transport of L-Glutamine by Atb0 Transporter
   chloride [extracellular] + glutamine [extracellular] + 2 Na+ [extracellular] -> chloride [cytosol] + glutamine [cytosol] + 2 Na+ [cytosol]
   Genes: SLC6A14
   Evidence: PMID 18195088 Closed in the default model.

1197. Glutamine Transport by B0At3
   chloride [extracellular] + glutamine [extracellular] + Na+ [extracellular] -> chloride [cytosol] + glutamine [cytosol] + Na+ [cytosol]
   Genes: CLTRN and SLC6A18 Closed in the default model.

1198. Diffusion of Putriscine into the Endothelial Cells
   putrescine [extracellular] -> putrescine [cytosol]
   Evidence: PMID 9505881, 11564949 Closed in the default model.

1199. MAR04959
   putrescine [cytosol] <-> putrescine [mitochondria]
   Evidence: PMID 1526979

1200. Transport of Hydroxy-Proline
   alanine [extracellular] + Na+ [extracellular] + trans-4-hydroxy-L-proline [cytosol] -> alanine [cytosol] + Na+ [cytosol] + trans-4-hydroxy-L-proline [extracellular]
   Genes: SLC1A4
   Evidence: PMID 14502423, 17475673

1201. Transport of L-Oh-Proline by the Apical Imino Amino Acid Transporters in Kidney And Intestine
   chloride [extracellular] + 2 Na+ [extracellular] + trans-4-hydroxy-L-proline [extracellular] -> chloride [cytosol] + 2 Na+ [cytosol] + trans-4-hydroxy-L-proline [cytosol]
   Genes: CLTRN and SLC6A20
   Evidence: PMID 19657969, 15632147, 18195088, 18400692, 19184091

1202. Transport of Trans-4-Hydroxy-L-Proline
   trans-4-hydroxy-L-proline [extracellular] -> trans-4-hydroxy-L-proline [mitochondria] Closed in the default model.

1203. Alanine Transport by B0At3
   alanine [extracellular] + chloride [extracellular] + Na+ [extracellular] -> alanine [cytosol] + chloride [cytosol] + Na+ [cytosol]
   Genes: CLTRN and SLC6A18 Closed in the default model.

1204. MAR09601
   beta-alanine [extracellular] + chloride [extracellular] + 2 Na+ [extracellular] -> beta-alanine [cytosol] + chloride [cytosol] + 2 Na+ [cytosol]
   Genes: SLC6A6 or SLC6A9 or SLC6A14 Closed in the default model.

1205. MAR07736
   ATP [cytosol] + 3 beta-alanine [cytosol] + H2O [cytosol] -> ADP [cytosol] + 3 beta-alanine [extracellular] + H+ [cytosol] + Pi [cytosol]
   Genes: SLC32A1

1206. MAR04952
   beta-alanine [extracellular] -> beta-alanine [cytosol]
   Evidence: PMID 10721894, 11787643, 12269802, 12504794, 16955229, 17401668, 18599538, 3132542, 487087, 551321, 6418146, 7731061, 8010975, 8382624, 8654117, 8899554, 911815, 917262 Closed in the default model.

1207. MAR04953
   beta-alanine [cytosol] -> beta-alanine [mitochondria]
   Evidence: PMID 10721894, 11787643, 12269802, 12504794, 16955229, 17401668, 18599538, 3132542, 487087, 551321, 6418146, 7731061, 8010975, 8382624, 8654117, 8899554, 911815, 917262 Closed in the default model.

1208. B-Alanine Secretion via Secretory Vesicle (ATP Driven), EC 2.3.1.65
   ATP [cytosol] + beta-alanine [cytosol] + H2O [cytosol] -> ADP [cytosol] + beta-alanine [extracellular] + H+ [cytosol] + Pi [cytosol]
   Genes: SLC32A1
   Evidence: PMID 12750892, 15383652 Closed in the default model.

1209. MAR09602
   beta-alanine [extracellular] + 2 chloride [extracellular] + 3 Na+ [extracellular] -> beta-alanine [cytosol] + 2 chloride [cytosol] + 3 Na+ [cytosol]
   Genes: SLC6A12 Closed in the default model.

1210. Transport of Beta Alanine by Pat1 in Renal And Intestinal Cells
   beta-alanine [extracellular] + H+ [extracellular] -> beta-alanine [cytosol] + H+ [cytosol]
   Genes: SLC36A1
   Evidence: PMID 17123464, 18400692, 11390972, 15345686, 18195088 Closed in the default model.

Subsystem: Transport reactions